Glycerophospholipid metabolism in an organism or community that the file does not name
Subsystem of lane122s000543_bin.1.p (franciscozorrilla/soil_auxo), a genome-scale metabolic model of an organism or community that the file does not name. It holds 70 reactions and 6 genes.
The model file names no subsystems; reactions are grouped by the subsystem or pathway that their identifiers have in BiGG, VMH, KEGG or MetaCyc, so a group may be only a fragment of its pathway.

1. 2-acyl-glycerophospho-ethanolamine acyltransferase (n-C12:0) (2AGPEAT120)
   2-Acyl-sn-glycero-3-phosphoethanolamine (n-C12:0) + ATP + Dodecanoate (n-C12:0) → AMP + Phosphatidylethanolamine (didodecanoyl, n-C12:0) + Diphosphate  (cytosol)
   MetaNetX MNXR94757

2. 2-acyl-glycerophospho-ethanolamine acyltransferase (n-C18:0) (2AGPEAT180), EC 2.3.1.40
   2-Acyl-sn-glycero-3-phosphoethanolamine (n-C18:0) + ATP + Octadecanoate (n-C18:0) → AMP + Phosphatidylethanolamine (dioctadecanoyl, n-C18:0) + Diphosphate  (cytosol)
   MetaNetX MNXR94762

3. Acyl-(acyl carrier protein):phosphate acyltransferase (C14:1) (ACPPAT141)
   H+ + Phosphate + Cis-tetradec-7-enoyl-[acyl-carrier protein] (n-C14:1) → Acyl carrier protein + Tetradecanoyl-phosphate (n-C14:1)  (cytosol)
   MetaNetX MNXR95397

4. Acylphosphatase (C14:1) (APH141)
   H2O + Tetradecanoyl-phosphate (n-C14:1) → 2 H+ + Phosphate + Tetradecenoate (n-C14:1)  (cytosol)
   Genes: NODE_8_length_212778_cov_143_609913_65
   MetaNetX MNXR95878

5. 2-acyl-glycerophospho-ethanolamine acyltransferase (n-C14:1) (2AGPEAT141)
   2-Acyl-sn-glycero-3-phosphoethanolamine (n-C14:1) + ATP + Tetradecenoate (n-C14:1) → AMP + Phosphatidylethanolamine (ditetradec-7-enoyl, n-C14:1) + Diphosphate  (cytosol)
   MetaNetX MNXR94759

6. Diacylglycerol kinase (n-C12:0) (DAGK120)
   1,2-Diacyl-sn-glycerol (didodecanoyl, n-C12:0) + ATP → ADP + H+ + 1,2-didodecanoyl-sn-glycerol 3-phosphate  (cytosol)
   MetaNetX MNXR97091

7. CDP-diacylglycerol synthetase (n-C12:0) (DASYN120), EC 2.7.7.41
   CTP + H+ + 1,2-didodecanoyl-sn-glycerol 3-phosphate → CDP-1,2-didodecanoylglycerol + Diphosphate  (cytosol)
   Genes: NODE_3_length_444554_cov_152_577850_276
   MetaNetX MNXR97154

8. Phosphatidylglycerol synthase (n-C12:0) (PGSA120), EC 2.7.8.5
   CDP-1,2-didodecanoylglycerol + Glycerol 3-phosphate → CMP + H+ + Phosphatidylglycerophosphate (didodecanoyl, n-C12:0)  (cytosol)
   MetaNetX MNXR102589

9. Phosphatidylglycerol phosphate phosphatase (n-C14:0) (PGPP120), EC 3.1.3.27
   H2O + Phosphatidylglycerophosphate (didodecanoyl, n-C12:0) → Phosphatidylglycerol (didodecanoyl, n-C12:0) + Phosphate  (cytosol)
   MetaNetX MNXR102560

10. Diacylglycerol kinase (n-C14:0) (DAGK140)
   1,2-Diacyl-sn-glycerol (ditetradecanoyl, n-C14:0) + ATP → ADP + H+ + 1,2-ditetradecanoyl-sn-glycerol 3-phosphate  (cytosol)
   MetaNetX MNXR97092

11. CDP-diacylglycerol synthetase (n-C14:0) (DASYN140), EC 2.7.7.41
   CTP + H+ + 1,2-ditetradecanoyl-sn-glycerol 3-phosphate → CDP-1,2-ditetradecanoylglycerol + Diphosphate  (cytosol)
   Genes: NODE_3_length_444554_cov_152_577850_276
   MetaNetX MNXR97155

12. Phosphatidylglycerol synthase (n-C14:0) (PGSA140)
   CDP-1,2-ditetradecanoylglycerol + Glycerol 3-phosphate → CMP + H+ + Phosphatidylglycerophosphate (ditetradecanoyl, n-C14:0)  (cytosol)
   MetaNetX MNXR102590

13. Phosphatidylglycerol phosphate phosphatase (n-C14:0) (PGPP140)
   H2O + Phosphatidylglycerophosphate (ditetradecanoyl, n-C14:0) → Phosphatidylglycerol (ditetradecanoyl, n-C14:0) + Phosphate  (cytosol)
   MetaNetX MNXR102561

14. Diacylglycerol kinase (n-C14:1) (DAGK141)
   1,2-Diacyl-sn-glycerol (ditetradec-7-enoyl, n-C14:1) + ATP → ADP + H+ + 1,2-ditetradec-7-enoyl-sn-glycerol 3-phosphate  (cytosol)
   MetaNetX MNXR97093

15. CDP-diacylglycerol synthetase (n-C14:1) (DASYN141), EC 2.7.7.41
   CTP + H+ + 1,2-ditetradec-7-enoyl-sn-glycerol 3-phosphate → CDP-1,2-ditetradec-7-enoylglycerol + Diphosphate  (cytosol)
   Genes: NODE_3_length_444554_cov_152_577850_276
   MetaNetX MNXR97156

16. Phosphatidylglycerol synthase (n-C14:1) (PGSA141)
   CDP-1,2-ditetradec-7-enoylglycerol + Glycerol 3-phosphate → CMP + H+ + Phosphatidylglycerophosphate (ditetradec-7-enoyl, n-C14:1)  (cytosol)
   MetaNetX MNXR102591

17. Phosphatidylglycerol phosphate phosphatase (n-C14:1) (PGPP141)
   H2O + Phosphatidylglycerophosphate (ditetradec-7-enoyl, n-C14:1) → Phosphatidylglycerol (ditetradec-7-enoyl, n-C14:1) + Phosphate  (cytosol)
   MetaNetX MNXR102562

18. Diacylglycerol kinase (n-C16:0) (DAGK160), EC 2.7.1.107
   1,2-Diacyl-sn-glycerol (dihexadecanoyl, n-C16:0) + ATP → ADP + H+ + 1,2-dihexadecanoyl-sn-glycerol 3-phosphate  (cytosol)
   MetaNetX MNXR97094

19. CDP-diacylglycerol synthetase (n-C16:0) (DASYN160), EC 2.7.7.41
   CTP + H+ + 1,2-dihexadecanoyl-sn-glycerol 3-phosphate → CDP-1,2-dihexadecanoylglycerol + Diphosphate  (cytosol)
   Genes: NODE_3_length_444554_cov_152_577850_276
   MetaNetX MNXR97157

20. Phosphatidylglycerol synthase (n-C16:0) (PGSA160), EC 2.7.8.5
   CDP-1,2-dihexadecanoylglycerol + Glycerol 3-phosphate → CMP + H+ + Phosphatidylglycerophosphate (dihexadecanoyl, n-C16:0)  (cytosol)
   MetaNetX MNXR102592

21. Phosphatidylglycerol phosphate phosphatase (n-C16:0) (PGPP160), EC 3.1.3.27
   H2O + Phosphatidylglycerophosphate (dihexadecanoyl, n-C16:0) → Phosphatidylglycerol (dihexadecanoyl, n-C16:0) + Phosphate  (cytosol)
   MetaNetX MNXR102563

22. Diacylglycerol kinase (n-C16:1) (DAGK161)
   1,2-Diacyl-sn-glycerol (dihexadec-9-enoyl, n-C16:1) + ATP → ADP + H+ + 1,2-dihexadec-9-enoyl-sn-glycerol 3-phosphate  (cytosol)
   MetaNetX MNXR97097

23. CDP-diacylglycerol synthetase (n-C16:1) (DASYN161), EC 2.7.7.41
   CTP + H+ + 1,2-dihexadec-9-enoyl-sn-glycerol 3-phosphate → CDP-1,2-dihexadec-9-enoylglycerol + Diphosphate  (cytosol)
   Genes: NODE_3_length_444554_cov_152_577850_276
   MetaNetX MNXR97159

24. Phosphatidylglycerol synthase (n-C16:1) (PGSA161), EC 2.7.8.5
   CDP-1,2-dihexadec-9-enoylglycerol + Glycerol 3-phosphate → CMP + H+ + Phosphatidylglycerophosphate (dihexadec-9-enoyl, n-C16:1)  (cytosol)
   MetaNetX MNXR102594

25. Phosphatidylglycerol phosphate phosphatase (n-C16:1) (PGPP161), EC 3.1.3.27
   H2O + Phosphatidylglycerophosphate (dihexadec-9-enoyl, n-C16:1) → Phosphatidylglycerol (dihexadec-9-enoyl, n-C16:1) + Phosphate  (cytosol)
   MetaNetX MNXR102565

26. Diacylglycerol kinase (n-C18:0) (DAGK180)
   1,2-Diacyl-sn-glycerol (dioctadecanoyl, n-C18:0) + ATP → ADP + H+ + 1,2-dioctadecanoyl-sn-glycerol 3-phosphate  (cytosol)
   MetaNetX MNXR97098

27. CDP-diacylglycerol synthetase (n-C18:0) (DASYN180), EC 2.7.7.41
   CTP + H+ + 1,2-dioctadecanoyl-sn-glycerol 3-phosphate → CDP-1,2-dioctadecanoylglycerol + Diphosphate  (cytosol)
   Genes: NODE_3_length_444554_cov_152_577850_276
   MetaNetX MNXR97160

28. Phosphatidylglycerol synthase (n-C18:0) (PGSA180), EC 2.7.8.5
   CDP-1,2-dioctadecanoylglycerol + Glycerol 3-phosphate → CMP + H+ + Phosphatidylglycerophosphate (dioctadecanoyl, n-C18:0)  (cytosol)
   MetaNetX MNXR102595

29. Phosphatidylglycerol phosphate phosphatase (n-C18:0) (PGPP180), EC 3.1.3.27
   H2O + Phosphatidylglycerophosphate (dioctadecanoyl, n-C18:0) → Phosphatidylglycerol (dioctadecanoyl, n-C18:0) + Phosphate  (cytosol)
   MetaNetX MNXR102566

30. Diacylglycerol kinase (n-C18:1) (DAGK181)
   1,2-Diacyl-sn-glycerol (dioctadec-11-enoyl, n-C18:1) + ATP → ADP + H+ + 1,2-dioctadec-11-enoyl-sn-glycerol 3-phosphate  (cytosol)
   MetaNetX MNXR97100

31. CDP-diacylglycerol synthetase (n-C18:1) (DASYN181), EC 2.7.7.41
   CTP + H+ + 1,2-dioctadec-11-enoyl-sn-glycerol 3-phosphate → CDP-1,2-dioctadec-11-enoylglycerol + Diphosphate  (cytosol)
   Genes: NODE_3_length_444554_cov_152_577850_276
   MetaNetX MNXR97161

32. Phosphatidylglycerol synthase (n-C18:1) (PGSA181), EC 2.7.8.5
   CDP-1,2-dioctadec-11-enoylglycerol + Glycerol 3-phosphate → CMP + H+ + Phosphatidylglycerophosphate (dioctadec-11-enoyl, n-C18:1)  (cytosol)
   MetaNetX MNXR102596

33. Phosphatidylglycerol phosphate phosphatase (n-C18:1) (PGPP181), EC 3.1.3.27
   H2O + Phosphatidylglycerophosphate (dioctadec-11-enoyl, n-C18:1) → Phosphatidylglycerol (dioctadec-11-enoyl, n-C18:1) + Phosphate  (cytosol)
   MetaNetX MNXR102567

34. Glycerol 3 phosphate dehydrogenase  NAD (G3PD1ir), EC 1.1.1.8, 1.1.1.94
   Dihydroxyacetone phosphate + H+ + NADH ⇌ Glycerol 3-phosphate + NAD+  (cytosol)
   Genes: NODE_2_length_541724_cov_114_847661_123 or NODE_2_length_541724_cov_114_847661_98
   Rhea 11092, 11093; KEGG R00842; MetaNetX MNXR99876

35. Glycerophosphodiester phosphodiesterase (Glycerophosphocholine) (GPDDA1), EC 3.1.4.2, 3.1.4.46
   Sn-Glycero-3-phosphocholine + H2O → Choline + Glycerol 3-phosphate + H+  (cytosol)
   Genes: NODE_9_length_184793_cov_108_979623_17
   Rhea 16061, 16062; KEGG R01030; MetaNetX MNXR100410

36. Glycerophosphodiester phosphodiesterase (Glycerophosphoethanolamine) (GPDDA2), EC 3.1.4.2, 3.1.4.46
   Sn-Glycero-3-phosphoethanolamine + H2O → Ethanolamine + Glycerol 3-phosphate + H+  (cytosol)
   Genes: NODE_9_length_184793_cov_108_979623_17
   Rhea 29319, 29320; KEGG R01470; MetaNetX MNXR100411

37. Glycerophosphodiester phosphodiesterase (Glycerophosphoserine) (GPDDA3), EC 3.1.4.46
   Glycerophosphoserine + H2O → Glycerol 3-phosphate + H+ + L-Serine  (cytosol)
   Genes: NODE_9_length_184793_cov_108_979623_17
   Rhea 29875, 29876; MetaNetX MNXR100412

38. Glycerophosphodiester phosphodiesterase (Glycerophosphoglycerol) (GPDDA4), EC 3.1.4.46
   Glycerophosphoglycerol + H2O → Glycerol 3-phosphate + Glycerol + H+  (cytosol)
   Genes: NODE_9_length_184793_cov_108_979623_17
   MetaNetX MNXR100413

39. Glycerophosphodiester phosphodiesterase (Glycerophosphoinositol) (GPDDA5), EC 3.1.4.44
   Sn-Glycero-3-phospho-1-inositol + H2O → Glycerol 3-phosphate + H+ + Myo-Inositol  (cytosol)
   Genes: NODE_9_length_184793_cov_108_979623_17
   Rhea 16501, 16502; KEGG R01193; MetaNetX MNXR100414

40. Phosphatidylglycerol phosphate phosphatase (periplasm, n-C14:0) (PGPP120pp), EC 3.1.3.27
   H2O + Phosphatidylglycerophosphate (didodecanoyl, n-C12:0) → Phosphatidylglycerol (didodecanoyl, n-C12:0) + Phosphate  (periplasm)
   MetaNetX MNXR102560

41. Cardiolipin synthase (periplasmic, n-C12:0) (CLPNS120pp)
   2 Phosphatidylglycerol (didodecanoyl, n-C12:0) ⇌ Cardiolipin (tetradodecanoyl, n-C12:0) + Glycerol  (periplasm)
   Genes: NODE_20_length_47864_cov_138_699353_18
   MetaNetX MNXR96781

42. Cardiolipin hydrolase (periplasm, n-C12:0) (CLPNH120pp)
   Cardiolipin (tetradodecanoyl, n-C12:0) + H2O → H+ + 1,2-didodecanoyl-sn-glycerol 3-phosphate + Phosphatidylglycerol (didodecanoyl, n-C12:0)  (periplasm)
   MetaNetX MNXR96774

43. Phosphatidate phosphatase (periplasmic, n-C12:0) (PAPA120pp)
   H2O + 1,2-didodecanoyl-sn-glycerol 3-phosphate → 1,2-Diacyl-sn-glycerol (didodecanoyl, n-C12:0) + Phosphate  (periplasm)
   MetaNetX MNXR102347

44. Cardiolipin synthase (periplasmic, n-C14:0) (CLPNS140pp)
   2 Phosphatidylglycerol (ditetradecanoyl, n-C14:0) ⇌ Cardiolipin (tetratetradecanoyl, n-C14:0) + Glycerol  (periplasm)
   Genes: NODE_20_length_47864_cov_138_699353_18
   MetaNetX MNXR96782

45. Cardiolipin hydrolase (periplasm, n-C14:0) (CLPNH140pp)
   Cardiolipin (tetratetradecanoyl, n-C14:0) + H2O → H+ + 1,2-ditetradecanoyl-sn-glycerol 3-phosphate + Phosphatidylglycerol (ditetradecanoyl, n-C14:0)  (periplasm)
   MetaNetX MNXR96775

46. Phosphatidate phosphatase (periplasmic, n-C14:0) (PAPA140pp)
   H2O + 1,2-ditetradecanoyl-sn-glycerol 3-phosphate → 1,2-Diacyl-sn-glycerol (ditetradecanoyl, n-C14:0) + Phosphate  (periplasm)
   MetaNetX MNXR102348

47. Cardiolipin synthase (periplasmic, n-C14:1) (CLPNS141pp)
   2 Phosphatidylglycerol (ditetradec-7-enoyl, n-C14:1) ⇌ Cardiolipin (tetratetradec-7-enoyl, n-C14:1) + Glycerol  (periplasm)
   Genes: NODE_20_length_47864_cov_138_699353_18
   MetaNetX MNXR96783

48. Cardiolipin hydrolase (periplasm, n-C14:1) (CLPNH141pp)
   Cardiolipin (tetratetradec-7-enoyl, n-C14:1) + H2O → H+ + 1,2-ditetradec-7-enoyl-sn-glycerol 3-phosphate + Phosphatidylglycerol (ditetradec-7-enoyl, n-C14:1)  (periplasm)
   MetaNetX MNXR96776

49. Phosphatidate phosphatase (periplasmic, n-C14:1) (PAPA141pp)
   H2O + 1,2-ditetradec-7-enoyl-sn-glycerol 3-phosphate → 1,2-Diacyl-sn-glycerol (ditetradec-7-enoyl, n-C14:1) + Phosphate  (periplasm)
   MetaNetX MNXR102349

50. Cardiolipin synthase (periplasmic, n-C16:0) (CLPNS160pp)
   2 Phosphatidylglycerol (dihexadecanoyl, n-C16:0) ⇌ Cardiolipin (tetrahexadecanoyl, n-C16:0) + Glycerol  (periplasm)
   Genes: NODE_20_length_47864_cov_138_699353_18
   MetaNetX MNXR96784

51. Cardiolipin hydrolase (periplasm, n-C16:0) (CLPNH160pp)
   Cardiolipin (tetrahexadecanoyl, n-C16:0) + H2O → H+ + 1,2-dihexadecanoyl-sn-glycerol 3-phosphate + Phosphatidylglycerol (dihexadecanoyl, n-C16:0)  (periplasm)
   MetaNetX MNXR96777

52. Phosphatidate phosphatase (periplasmic, n-C16:0) (PAPA160pp), EC 3.1.3.4
   H2O + 1,2-dihexadecanoyl-sn-glycerol 3-phosphate → 1,2-Diacyl-sn-glycerol (dihexadecanoyl, n-C16:0) + Phosphate  (periplasm)
   MetaNetX MNXR102350

53. Cardiolipin synthase (periplasmic, n-C16:1) (CLPNS161pp)
   2 Phosphatidylglycerol (dihexadec-9-enoyl, n-C16:1) ⇌ Cardiolipin (tetrahexadec-9-enoyl, n-C16:1) + Glycerol  (periplasm)
   Genes: NODE_20_length_47864_cov_138_699353_18
   MetaNetX MNXR96786

54. Cardiolipin hydrolase (periplasm, n-C16:1) (CLPNH161pp)
   Cardiolipin (tetrahexadec-9-enoyl, n-C16:1) + H2O → H+ + 1,2-dihexadec-9-enoyl-sn-glycerol 3-phosphate + Phosphatidylglycerol (dihexadec-9-enoyl, n-C16:1)  (periplasm)
   MetaNetX MNXR96778

55. Phosphatidate phosphatase (periplasmic, n-C16:1) (PAPA161pp)
   H2O + 1,2-dihexadec-9-enoyl-sn-glycerol 3-phosphate → 1,2-Diacyl-sn-glycerol (dihexadec-9-enoyl, n-C16:1) + Phosphate  (periplasm)
   MetaNetX MNXR102353

56. Cardiolipin synthase (periplasmic, n-C18:0) (CLPNS180pp)
   2 Phosphatidylglycerol (dioctadecanoyl, n-C18:0) ⇌ Cardiolipin (tetraoctadecanoyl, n-C18:0) + Glycerol  (periplasm)
   Genes: NODE_20_length_47864_cov_138_699353_18
   MetaNetX MNXR96787

57. Cardiolipin hydrolase (periplasm, n-C18:0) (CLPNH180pp)
   Cardiolipin (tetraoctadecanoyl, n-C18:0) + H2O → H+ + 1,2-dioctadecanoyl-sn-glycerol 3-phosphate + Phosphatidylglycerol (dioctadecanoyl, n-C18:0)  (periplasm)
   MetaNetX MNXR96779

58. Phosphatidate phosphatase (periplasmic, n-C18:0) (PAPA180pp)
   H2O + 1,2-dioctadecanoyl-sn-glycerol 3-phosphate → 1,2-Diacyl-sn-glycerol (dioctadecanoyl, n-C18:0) + Phosphate  (periplasm)
   MetaNetX MNXR102354

59. Cardiolipin synthase (periplasmic, n-C18:1) (CLPNS181pp)
   2 Phosphatidylglycerol (dioctadec-11-enoyl, n-C18:1) ⇌ Cardiolipin (tetraoctadec-11-enoyl, n-C18:1) + Glycerol  (periplasm)
   Genes: NODE_20_length_47864_cov_138_699353_18
   MetaNetX MNXR96788

60. Cardiolipin hydrolase (periplasm, n-C18:1) (CLPNH181pp)
   Cardiolipin (tetraoctadec-11-enoyl, n-C18:1) + H2O → H+ + 1,2-dioctadec-11-enoyl-sn-glycerol 3-phosphate + Phosphatidylglycerol (dioctadec-11-enoyl, n-C18:1)  (periplasm)
   MetaNetX MNXR96780

61. Phosphatidate phosphatase (periplasmic, n-C18:1) (PAPA181pp)
   H2O + 1,2-dioctadec-11-enoyl-sn-glycerol 3-phosphate → 1,2-Diacyl-sn-glycerol (dioctadec-11-enoyl, n-C18:1) + Phosphate  (periplasm)
   MetaNetX MNXR102356

62. Phosphatidylglycerol phosphate phosphatase (periplasm, n-C14:0) (PGPP140pp)
   H2O + Phosphatidylglycerophosphate (ditetradecanoyl, n-C14:0) → Phosphatidylglycerol (ditetradecanoyl, n-C14:0) + Phosphate  (periplasm)
   MetaNetX MNXR102561

63. Phosphatidylglycerol phosphate phosphatase (periplasm, n-C14:1) (PGPP141pp)
   H2O + Phosphatidylglycerophosphate (ditetradec-7-enoyl, n-C14:1) → Phosphatidylglycerol (ditetradec-7-enoyl, n-C14:1) + Phosphate  (periplasm)
   MetaNetX MNXR102562

64. Phosphatidylglycerol phosphate phosphatase (periplasm, n-C16:0) (PGPP160pp), EC 3.1.3.27
   H2O + Phosphatidylglycerophosphate (dihexadecanoyl, n-C16:0) → Phosphatidylglycerol (dihexadecanoyl, n-C16:0) + Phosphate  (periplasm)
   MetaNetX MNXR102563

65. Phosphatidylglycerol phosphate phosphatase (periplasm, n-C16:1) (PGPP161pp), EC 3.1.3.27
   H2O + Phosphatidylglycerophosphate (dihexadec-9-enoyl, n-C16:1) → Phosphatidylglycerol (dihexadec-9-enoyl, n-C16:1) + Phosphate  (periplasm)
   MetaNetX MNXR102565

66. Phosphatidylglycerol phosphate phosphatase (periplasm, n-C18:0) (PGPP180pp), EC 3.1.3.27
   H2O + Phosphatidylglycerophosphate (dioctadecanoyl, n-C18:0) → Phosphatidylglycerol (dioctadecanoyl, n-C18:0) + Phosphate  (periplasm)
   MetaNetX MNXR102566

67. Phosphatidylglycerol phosphate phosphatase (periplasm, n-C18:1) (PGPP181pp), EC 3.1.3.27
   H2O + Phosphatidylglycerophosphate (dioctadec-11-enoyl, n-C18:1) → Phosphatidylglycerol (dioctadec-11-enoyl, n-C18:1) + Phosphate  (periplasm)
   MetaNetX MNXR102567

68. Phospholipase A1 (phosphatidylethanolamine, n-C12:0) (periplasm) (PLIPA1E120pp)
   H2O + Phosphatidylethanolamine (didodecanoyl, n-C12:0) → 2-Acyl-sn-glycero-3-phosphoethanolamine (n-C12:0) + Dodecanoate (n-C12:0) + H+  (periplasm)
   MetaNetX MNXR102974

69. Phospholipase A1 (phosphatidylethanolamine, n-C14:1) (periplasm) (PLIPA1E141pp)
   H2O + Phosphatidylethanolamine (ditetradec-7-enoyl, n-C14:1) → 2-Acyl-sn-glycero-3-phosphoethanolamine (n-C14:1) + H+ + Tetradecenoate (n-C14:1)  (periplasm)
   MetaNetX MNXR102976

70. Phospholipase A1 (phosphatidylethanolamine, n-C18:0) (periplasm) (PLIPA1E180pp), EC 3.1.1.32
   H2O + Phosphatidylethanolamine (dioctadecanoyl, n-C18:0) → 2-Acyl-sn-glycero-3-phosphoethanolamine (n-C18:0) + H+ + Octadecanoate (n-C18:0)  (periplasm)
   MetaNetX MNXR102979

Genes: NODE_8_length_212778_cov_143_609913_65, NODE_20_length_47864_cov_138_699353_18, NODE_3_length_444554_cov_152_577850_276, NODE_2_length_541724_cov_114_847661_123, NODE_2_length_541724_cov_114_847661_98, NODE_9_length_184793_cov_108_979623_17